data_sd07_AG (SysBioInra/RBApy): Sulfolipid Biosynthesis
Organism: Synechocystis sp. PCC 6803
10 reactions and 2 genes.

1. UDP-6-sulfo-6-deoxyglucose sulfohydrolase (SQD1), EC 3.13.1.1
   H+ + UDPglucose + Sulfite => H2O + UDP-6-sulfoquinovose  (cytosplasm)
   Genes: slr1020

2. sulfoquinovosyltransferase  (n-C16_0) (SQD2_160), EC 2.4.1.-
   H2O + 1,2-Diacyl-sn-glycerol (dihexadecanoyl, n-C16_0) + UDP-6-sulfoquinovose => H+ + UDP + Sulfoquinovosyldiacylglycerol (n-C16_0)  (cytosplasm)
   Genes: slr0384

3. sulfoquinovosyltransferase  (n-C16_1) (SQD2_161), EC 2.4.1.-
   H2O + 1,2-Diacyl-sn-glycerol (dihexadec-9-enoyl, n-C16_1) + UDP-6-sulfoquinovose => H+ + UDP + Sulfoquinovosyldiacylglycerol (n-C16_1)  (cytosplasm)
   Genes: slr0384

4. sulfoquinovosyltransferase  (n-C18_3) (SQD2_183_6_9_12), EC 2.4.1.-
   H2O + 1,2-Diacyl-sn-glycerol (dioctadec-6-9-12-trienoyl, n-C18_3) + UDP-6-sulfoquinovose => H+ + UDP + Sulfoquinovosyldiacylglycerol (n-C18_3)  (cytosplasm)
   Genes: slr0384

5. sulfoquinovosyltransferase  (n-C18_0) (SQD2_180), EC 2.4.1.-
   H2O + 1,2-Diacyl-sn-glycerol (dioctadecanoyl, n-C18_0) + UDP-6-sulfoquinovose => H+ + UDP + Sulfoquinovosyldiacylglycerol (n-C18_0)  (cytosplasm)
   Genes: slr0384

6. sulfoquinovosyltransferase  (n-C18_1) (SQD2_181), EC 2.4.1.-
   H2O + 1,2-Diacyl-sn-glycerol (dioctadec-11-enoyl, n-C18_1) + UDP-6-sulfoquinovose => H+ + UDP + Sulfoquinovosyldiacylglycerol (n-C18_1)  (cytosplasm)
   Genes: slr0384

7. sulfoquinovosyltransferase  (n-C18_1) (SQD2_181_9), EC 2.4.1.-
   H2O + 1,2-Diacyl-sn-glycerol (dioctadec-9-enoyl, n-C18_1) + UDP-6-sulfoquinovose => H+ + UDP + Sulfoquinovosyldiacylglycerol (n-C18_1)  (cytosplasm)
   Genes: slr0384

8. sulfoquinovosyltransferase  (n-C18_2) (SQD2_182_9_12), EC 2.4.1.-
   H2O + 1,2-Diacyl-sn-glycerol (dioctadec-9-12-dienoyl, n-C18_2) + UDP-6-sulfoquinovose => H+ + UDP + Sulfoquinovosyldiacylglycerol (n-C18_2)  (cytosplasm)
   Genes: slr0384

9. sulfoquinovosyltransferase  (n-C18_3) (SQD2_183_9_12_15), EC 2.4.1.-
   H2O + 1,2-Diacyl-sn-glycerol (dioctadec-9-12-15-trienoyl, n-C18_3) + UDP-6-sulfoquinovose => H+ + UDP + Sulfoquinovosyldiacylglycerol (n-C18_3)  (cytosplasm)
   Genes: slr0384

10. sulfoquinovosyltransferase  (n-C18_4) (SQD2_184_6_9_12_15), EC 2.4.1.-
   H2O + 1,2-Diacyl-sn-glycerol (dioctadec-6-9-12-15-tetraenoyl, n-C18_4) + UDP-6-sulfoquinovose => H+ + UDP + Sulfoquinovosyldiacylglycerol (n-C18_4)  (cytosplasm)
   Genes: slr0384